AGORA2 Escherichia coli 2865200: Nucleotide salvage pathway
Organism: Escherichia coli 2865200
4 reactions and 6 genes.

1. Adenine Phosphoribosyltransferase, EC 2.4.2.7, 2.4.2.8
   Adenine + 5-Phospho-alpha-D-ribose 1-diphosphate → AMP + Diphosphate  (cytosol)
   Genes: WP_000127356.1 or EC2865200_RS22025

2. Guanine Phosphoribosyltransferase, EC 2.4.2.22, 2.4.2.7, 2.4.2.8
   Guanine + 5-Phospho-alpha-D-ribose 1-diphosphate → GMP + Diphosphate  (cytosol)
   Genes: EC2865200_RS23975 or EC2865200_RS23310

3. Hypoxanthine Phosphoribosyltransferase (Hypoxanthine), EC 2.4.2.8
   Hypoxanthine + 5-Phospho-alpha-D-ribose 1-diphosphate → IMP + Diphosphate  (cytosol)
   Genes: EC2865200_RS23975

4. uracil phosphoribosyltransferase, EC 2.4.2.9
   5-Phospho-alpha-D-ribose 1-diphosphate + uracil → Diphosphate + UMP  (cytosol)
   Genes: (EC2865200_RS11815 or WP_001295473.1) and unknown gene